One subsystem of Path2Models BMID000000141505, a genome-scale metabolic model of Citrobacter koseri (strain ATCC BAA-895 / CDC 4225-83 / SGSC4696): 9 reactions and 15 genes.
The model assigns no subsystems; reactions are grouped by the KEGG pathway of their KEGG reaction, so a group may be only a fragment of its pathway. Arrows are two-way because the pipeline did not curate directions.

reaction | equation | compartment | EC | gene rule | PMID
4-aminobutanal:NAD+ 1-oxidoreductase | H2O + 4-ammoniobutanal + NAD(+) ⇌ 2 H(+) + NADH(2-) + 4-aminobutanoate | intracellular | 1.2.1.-, 1.2.1.19, 1.2.1.3 | patD or MetaCyc_GJ8L_1476_MONOMER | -
3-Oxopropanoate:NAD+ oxidoreductase (decarboxylating, CoA-acetylating) | CoA + 3-oxopropanoate + NAD(+) ⇌ NADH(2-) + CO(2) + acetyl-CoA(4-) | intracellular | 1.2.1.-, 1.2.1.18, 1.2.1.27 | CKO_RS17065 | -
3-Oxopropanoate:NADP+ oxidoreductase (decarboxylating, CoA-acetylating) | CO(2) + acetyl-CoA(4-) + NADPH ⇌ CoA + 3-oxopropanoate + NADP(+) | intracellular | 1.2.1.-, 1.2.1.18 | CKO_RS17065 | -
beta-alanine:2-oxoglutarate aminotransferase | 3-oxopropanoate + L-glutamate ⇌ beta-alanine zwitterion + 2-oxoglutarate | intracellular | 2.6.1.19, 2.6.1.55 | gabT or CKO_RS20835 or MetaCyc_GJ8L_4000_MONOMER or MetaCyc_GJ8L_4866_MONOMER | -
(R)-Pantoate:beta-alanine ligase (AMP-forming) | H(+) + diphosphate(3-) + AMP + (R)-pantothenate ⇌ beta-alanine zwitterion + ATP + (R)-pantoate | intracellular | 6.3.2.1 | panC or MetaCyc_GJ8L_3222_MONOMER | -
L-aspartate 1-carboxy-lyase (beta-alanine-forming) | H(+) + L-aspartate(1-) ⇌ CO(2) + beta-alanine zwitterion | intracellular | 4.1.1.11, 4.1.1.15 | panD or MetaCyc_GJ8L_3223_MONOMER | -
L-Alanine:3-oxopropanoate aminotransferase | 3-oxopropanoate + L-alanine zwitterion ⇌ beta-alanine zwitterion + pyruvate | intracellular | 2.6.1.18 | gabT or CKO_RS20835 | -
S-adenosylmethioninamine:spermidine 3-aminopropyltransferase | H(+) + 5'-S-methyl-5'-thioadenosine + spermine(4+) ⇌ spermidine(3+) + S-adenosylmethioninaminium | intracellular | 2.5.1.16, 2.5.1.22 | speE | -
3-Hydroxypropionyl-CoA hydro-lyase | H2O + acryloyl-CoA(4-) ⇌ 3-hydroxypropanoyl-CoA(4-) | intracellular | 4.2.1.116, 4.2.1.17 | fadB or fadJ or MetaCyc_GJ8L_2820_MONOMER | -

Genes: patD, MetaCyc_GJ8L_1476_MONOMER, speE, fadB, fadJ, MetaCyc_GJ8L_2820_MONOMER, CKO_RS17065, gabT, CKO_RS20835, MetaCyc_GJ8L_4000_MONOMER, MetaCyc_GJ8L_4866_MONOMER, panC, MetaCyc_GJ8L_3222_MONOMER, panD, MetaCyc_GJ8L_3223_MONOMER

Subsystem: beta-Alanine metabolism